Fatty acid biosynthesis in Staphylococcus condimenti
Subsystem of KBase model GCF_001618885.1, a genome-scale metabolic model of Staphylococcus condimenti. It holds 29 reactions and 16 genes.
The model file names no subsystems; reactions are grouped by the subsystem or pathway that their identifiers have in BiGG, VMH, KEGG or MetaCyc, so a group may be only a fragment of its pathway.

- ATP + H2CO3 + Holo-[carboxylase] <=> ADP + Phosphate + H+ + Carboxybiotin-carboxyl-carrier protein in the cytosol. biotin-carboxyl-carrier-protein:carbon-dioxide ligase (ADP-forming) (EC 6.3.4.14), encoded by A4G25_RS09935 and A4G25_RS02020 and A4G25_RS01715 and A4G25_RS01720.
- NADH + 2 H+ + (2E)-Dodecenoyl-[acp] => NAD + Dodecanoyl-ACP in the cytosol. Dodecanoyl-[acyl-carrier protein]:malonyl-CoA C-acyltransferase(decarboxylating, oxoacyl- and enoyl-reducing) (EC 1.3.1.9, 2.3.1.86), encoded by A4G25_RS04870.
- Dodecanoyl-ACP + Malonyl-acyl-carrierprotein- => CO2 + 3-oxotetradecanoyl-acp + ACP in the cytosol. dodecanoyl-[acyl-carrier-protein]:malonyl-[acyl-carrier-protein] C-acyltransferase (decarboxylating) (EC 2.3.1.179, 2.3.1.180, 2.3.1.41), encoded by A4G25_RS04995 and A4G25_RS05000.
- NADP + HMA <=> NADPH + 3-oxotetradecanoyl-acp in the cytosol. (3R)-3-Hydroxytetradecanoyl-[acyl-carrier-protein]:NADP+ oxidoreductase (EC 1.1.1.100, 2.3.1.85, 2.3.1.86), encoded by A4G25_RS08765 and A4G25_RS08400 and A4G25_RS03115 and A4G25_RS08100 and A4G25_RS08730.
- CoA + H+ + hexadecanoyl-acp <=> Palmitoyl-CoA + ACP in the cytosol. [Acyl-carrier-protein] acetyltransferase, encoded by A4G25_RS03120.
- H+ + Malonyl-CoA + ACP <=> CoA + Malonyl-acyl-carrierprotein- in the cytosol. Malonyl-CoA:[acyl-carrier-protein] S-malonyltransferase (EC 2.3.1.39, 2.3.1.85, 2.3.1.86), encoded by A4G25_RS03120.
- Butyryl-ACP + Malonyl-acyl-carrierprotein- => CO2 + 3-Oxohexanoyl-[acp] + ACP in the cytosol. butyryl-[acyl-carrier protein]:malonyl-[acyl-carrier-protein] C-acyltransferase (decarboxylating) (EC 2.3.1.179, 2.3.1.180, 2.3.1.41), encoded by A4G25_RS04995 and A4G25_RS05000.
- NADP + D-3-Hydroxyhexanoyl-[acp] <=> NADPH + 3-Oxohexanoyl-[acp] in the cytosol. (3R)-3-Hydroxyhexanoyl-[acyl-carrier-protein]:NADP+ oxidoreductase (EC 1.1.1.100, 2.3.1.85, 2.3.1.86), encoded by A4G25_RS08765 and A4G25_RS08400 and A4G25_RS03115 and A4G25_RS08100 and A4G25_RS08730.
- Acetyl-CoA + ACP <=> CoA + Acetyl-ACP in the cytosol. acetyl-CoA:[acyl-carrier-protein] S-acetyltransferase (EC 2.3.1.179, 2.3.1.180, 2.3.1.38), encoded by A4G25_RS04995 and A4G25_RS05000.
- Malonyl-acyl-carrierprotein- + Acetyl-ACP => CO2 + Acetoacetyl-ACP + ACP in the cytosol. Acyl-[acyl-carrier-protein]:malonyl-[acyl-carrier-protein] C-acyltransferase (decarboxylating) (EC 2.3.1.179, 2.3.1.180, 2.3.1.41), encoded by A4G25_RS04995 and A4G25_RS05000.
- NADP + (R)-3-Hydroxybutanoyl-[acyl-carrier protein] <=> NADPH + Acetoacetyl-ACP in the cytosol. (3R)-3-Hydroxybutanoyl-[acyl-carrier protein]:NADP+ oxidoreductase (EC 1.1.1.100, 2.3.1.85, 2.3.1.86), encoded by A4G25_RS08765 and A4G25_RS08400 and A4G25_RS03115 and A4G25_RS08100 and A4G25_RS08730.
- H+ + Hexanoyl-ACP + Malonyl-acyl-carrierprotein- => CO2 + 3-oxooctanoyl-acp + ACP in the cytosol. hexanoyl-[acyl-carrier protein]:malonyl-[acyl-carrier-protein] C-acyltransferase (decarboxylating) (EC 2.3.1.179, 2.3.1.180, 2.3.1.41), encoded by A4G25_RS04995 and A4G25_RS05000.
- NADP + (R)-3-Hydroxyoctanoyl-[acyl-carrier protein] <=> NADPH + H+ + 3-oxooctanoyl-acp in the cytosol. (3R)-3-Hydroxyoctanoyl-[acyl-carrier-protein]:NADP+ oxidoreductase (EC 1.1.1.100, 2.3.1.85, 2.3.1.86), encoded by A4G25_RS08765 and A4G25_RS08400 and A4G25_RS03115 and A4G25_RS08100 and A4G25_RS08730.
- Decanoyl-ACP + Malonyl-acyl-carrierprotein- => CO2 + 3-oxododecanoyl-acp + ACP in the cytosol. Decanoyl-[acyl-carrier protein]:malonyl-[acyl-carrier-protein] C-acyltransferase (decarboxylating) (EC 2.3.1.179, 2.3.1.180, 2.3.1.41), encoded by A4G25_RS04995 and A4G25_RS05000.
- NADP + D-3-Hydroxydodecanoyl-[acp] <=> NADPH + 3-oxododecanoyl-acp in the cytosol. (3R)-3-Hydroxydodecanoyl-[acyl-carrier-protein]:NADP+ oxidoreductase (EC 1.1.1.100, 2.3.1.85, 2.3.1.86), encoded by A4G25_RS08765 and A4G25_RS08400 and A4G25_RS03115 and A4G25_RS08100 and A4G25_RS08730.
- Myristoyl-ACP + Malonyl-acyl-carrierprotein- => CO2 + 3-oxohexadecanoyl-acp + ACP in the cytosol. Tetradecanoyl-[acyl-carrier protein]:malonyl-[acyl-carrier-protein] C-acyltransferase (decarboxylating) (EC 2.3.1.179, 2.3.1.180, 2.3.1.41), encoded by A4G25_RS04995 and A4G25_RS05000.
- NADP + R-3-hydroxypalmitoyl-acyl-carrierprotein- <=> NADPH + 3-oxohexadecanoyl-acp in the cytosol. (3R)-3-Hydroxypalmitoyl-[acyl-carrier-protein]:NADP+ oxidoreductase (EC 1.1.1.100, 2.3.1.85, 2.3.1.86), encoded by A4G25_RS08765 and A4G25_RS08400 and A4G25_RS03115 and A4G25_RS08100 and A4G25_RS08730.
- Octanoyl-ACP + Malonyl-acyl-carrierprotein- => CO2 + 3-oxodecanoyl-acp + ACP in the cytosol. Octanoyl-[acyl-carrier protein]:malonyl-[acyl-carrier-protein] C-acyltransferase (decarboxylating) (EC 2.3.1.179, 2.3.1.180, 2.3.1.41), encoded by A4G25_RS04995 and A4G25_RS05000.
- NADP + (R)-3-Hydroxydecanoyl-[acyl-carrier protein] <=> NADPH + H+ + 3-oxodecanoyl-acp in the cytosol. (3R)-3-Hydroxydecanoyl-[acyl-carrier-protein]:NADP+ oxidoreductase (EC 1.1.1.100, 2.3.1.85, 2.3.1.86), encoded by A4G25_RS08765 and A4G25_RS08400 and A4G25_RS03115 and A4G25_RS08100 and A4G25_RS08730.
- NADH + 2 H+ + (2E)-Decenoyl-[acp] => NAD + Decanoyl-ACP in the cytosol. Decanoyl-[acyl-carrier protein]:malonyl-CoA C-acyltransferase(decarboxylating, oxoacyl- and enoyl-reducing) (EC 1.3.1.9, 2.3.1.86), encoded by A4G25_RS04870.
- NADH + 2 H+ + But-2-enoyl-[acyl-carrier protein] => NAD + Butyryl-ACP in the cytosol. Butyryl-[acyl-carrier protein]:malonyl-CoA C-acyltransferase(decarboxylating, oxoacyl- and enoyl-reducing) (EC 1.3.1.9, 2.3.1.86), encoded by A4G25_RS04870.
- NADH + H+ + (2E)-Octadecenoyl-[acp] <=> NAD + Stearoyl-[acyl-carrier protein] in the cytosol. rxn07579 (EC 1.3.1.-, 1.3.1.9), encoded by A4G25_RS04870.
- ATP + CoA + hexadecenoate => PPi + AMP + Hexadecenoyl-CoA in the cytosol. fatty-acid--CoA ligase (hexadecenoate), peroxisomal, encoded by A4G25_RS09770 and A4G25_RS08190.
- NADH + H+ + (2E)-Octenoyl-[acp] => NAD + Octanoyl-ACP in the cytosol. Octanoyl-[acyl-carrier protein]:malonyl-CoA C-acyltransferase(decarboxylating, oxoacyl- and enoyl-reducing) (EC 1.3.1.9, 2.3.1.86), encoded by A4G25_RS04870.
- ATP + CoA + Palmitate => PPi + AMP + H+ + Palmitoyl-CoA in the cytosol. Palmitate:CoA ligase (AMP-forming) (EC 6.2.1.3), encoded by A4G25_RS09770 and A4G25_RS08190.
- ATP + Acetyl-CoA + H2CO3 <=> ADP + Phosphate + H+ + Malonyl-CoA in the cytosol. Acetyl-CoA:carbon-dioxide ligase (ADP-forming) (EC 6.4.1.2), encoded by A4G25_RS09940.
- NADH + H+ + (2E)-Hexadecenoyl-[acp] => NAD + hexadecanoyl-acp in the cytosol. Hexadecanoyl-[acyl-carrier protein]:malonyl-CoA C-acyltransferase(decarboxylating, oxoacyl- and enoyl-reducing) (EC 1.3.1.9, 2.3.1.86), encoded by A4G25_RS04870.
- NADH + 2 H+ + (2E)-Tetradecenoyl-[acp] => NAD + Myristoyl-ACP in the cytosol. Tetradecanoyl-[acyl-carrier protein]:malonyl-CoA C-acyltransferase(decarboxylating, oxoacyl- and enoyl-reducing) (EC 1.3.1.9, 2.3.1.86), encoded by A4G25_RS04870.
- NADH + H+ + (2E)-Hexenoyl-[acp] => NAD + Hexanoyl-ACP in the cytosol. Hexanoyl-[acyl-carrier protein]:malonyl-CoA C-acyltransferase(decarboxylating, oxoacyl- and enoyl-reducing) (EC 1.3.1.9, 2.3.1.86), encoded by A4G25_RS04870.